# Cardiolipin Biosynthesis CL(i-12:0/i-14:0/i-15:0/i-22:0) (SMP0051887, PW052795)

Organism: Homo sapiens
Category: Disease

## Description
Cardiolipin (CL) is an important component of the inner mitochondrial membrane where it constitutes about 20% of the total lipid composition. It is essential for the optimal function of numerous enzymes that are involved in mitochondrial energy metabolism. (Wikipedia) Cardiolipin biosynthesis occurs mainly in the mitochondria, but there also exists an alternative synthesis route for CDP-diacylglycerol that takes place in the endoplasmic reticulum. This second route may supplement this pathway. All membrane-localized enzymes are coloured dark green in the image. First, dihydroxyacetone phosphate (or glycerone phosphate) from glycolysis is used by the cytosolic enzyme glycerol-3-phosphate dehydrogenase [NAD(+)] to synthesize sn-glycerol 3-phosphate. Second, the mitochondrial outer membrane enzyme glycerol-3-phosphate acyltransferase esterifies an acyl-group to the sn-1 position of sn-glycerol 3-phosphate to form 1-acyl-sn-glycerol 3-phosphate (lysophosphatidic acid or LPA). Third, the enzyme 1-acyl-sn-glycerol-3-phosphate acyltransferase converts LPA into phosphatidic acid (PA or 1,2-diacyl-sn-glycerol 3-phosphate) by esterifying an acyl-group to the sn-2 position of the glycerol backbone. PA is then transferred to the inner mitochondrial membrane to continue cardiolipin synthesis. Fourth, magnesium-dependent phosphatidate cytidylyltransferase catalyzes the conversion of PA into CDP-diacylglycerol. Fifth, CDP-diacylglycerol--glycerol-3-phosphate 3-phosphatidyltransferase synthesizes phosphatidylglycerophosphate (PGP). Sixth, phosphatidylglycerophosphatase and protein-tyrosine phosphatase dephosphorylates PGP to form phosphatidylglycerol (PG). Last, cardiolipin synthase catalyzes the synthesis of cardiolipin by transferring a phosphatidyl group from a second CDP-diacylglycerol to PG. It requires a divalent metal cation cofactor. Newly synthesized cardiolipins undergo remodeling, a process carried out by the enzyme tafazzin. A mutated tafazzin gene disrupts this post-synthetic remodeling and causes Barth syndrome (BTHS), an X-linked human disease (PMID: 16973164). BTHS patients seem to lack acyl specificity and consequently, many potential cardiolipin species can exist (PMID: 16226238).

## Steps
1. NADH + Dihydroxyacetone phosphate + Hydrogen Ion => NAD + Glycerol 3-phosphate; catalyst: Glycerol-3-phosphate dehydrogenase [NAD(+)], cytoplasmic (GPD1)
2. Isododecanoyl-CoA + Glycerol 3-phosphate => Coenzyme A + LPA(i-12:0/0:0); catalyst: Glycerol-3-phosphate acyltransferase 1, mitochondrial (GPAM)
3. LPA(i-12:0/0:0) + Isotetradecanoyl-CoA => Coenzyme A + PA(i-12:0/i-14:0); catalyst: 1-acyl-sn-glycerol-3-phosphate acyltransferase epsilon (AGPAT5)
4. PA(i-12:0/i-14:0) + Cytidine triphosphate => Pyrophosphate + CDP-DG(i-12:0/i-14:0); catalyst: Phosphatidate cytidylyltransferase 2 (CDS2); EC 2.7.7.41
5. Glycerol 3-phosphate + CDP-DG(i-12:0/i-14:0) => Cytidine monophosphate + PGP(i-12:0/i-14:0); catalyst: CDP-diacylglycerol--glycerol-3-phosphate 3-phosphatidyltransferase, mitochondrial (PGS1); EC 2.7.8.5
6. PGP(i-12:0/i-14:0) + Water => PG(i-12:0/i-14:0) + Phosphate; catalyst: Phosphatidylglycerophosphatase and protein-tyrosine phosphatase 1 (PTPMT1)
7. CDP-DG(i-15:0/i-22:0) + PG(i-12:0/i-14:0) => Cytidine monophosphate + CL(i-12:0/i-14:0/i-15:0/i-22:0); catalyst: Cardiolipin synthase (CRLS1)

## Linked pathways
Glycolysis via Dihydroxyacetone phosphate

## Proteins
Phosphatidate cytidylyltransferase 2 (CDS2, O95674); Cardiolipin synthase (CRLS1, Q9UJA2); CDP-diacylglycerol--glycerol-3-phosphate 3-phosphatidyltransferase, mitochondrial (PGS1, Q32NB8); Glycerol-3-phosphate acyltransferase 1, mitochondrial (GPAM, Q9HCL2); Glycerol-3-phosphate dehydrogenase [NAD(+)], cytoplasmic (GPD1, P21695); Phosphatidylglycerophosphatase and protein-tyrosine phosphatase 1 (PTPMT1, Q8WUK0); 1-acyl-sn-glycerol-3-phosphate acyltransferase epsilon (AGPAT5, Q9NUQ2)

## Metabolites
CDP-DG(i-12:0/i-14:0); CDP-DG(i-15:0/i-22:0); CL(i-12:0/i-14:0/i-15:0/i-22:0); Coenzyme A; Cytidine monophosphate; Cytidine triphosphate; Dihydroxyacetone phosphate; Glycerol 3-phosphate; Hydrogen Ion; Isododecanoyl-CoA; Isotetradecanoyl-CoA; LPA(i-12:0/0:0); NAD; NADH; PA(i-12:0/i-14:0); PG(i-12:0/i-14:0); PGP(i-12:0/i-14:0); Phosphate; Pyrophosphate; Water

## References
PMID 16678169, PMID 21173190, PMID 22409430, PMID 18238778, PMID 16460752, PMID 24549054, PMID 7772607, PMID 14702039, PMID 17974005